Fluorobenzoate degradation in Escherichia coli DEC10D
Subsystem of AGORA2 Escherichia coli DEC10D, a genome-scale metabolic model of Escherichia coli DEC10D, version 2.01. It holds 3 reactions and 1 gene.

reaction | equation | compartment | EC | gene rule | PMID
3FCHDCOR: 3-fluorocyclohexadiene-cis,cis-1,2-diol-1-carboxylate:NAD+oxidoreductase (decarboxylating) | 3-Fluorocyclohexadiene-cis,cis-1,2-diol-1-carboxylate + Nicotinamide adenine dinucleotide -> 3-Fluorocatechol + Carbon dioxide + Nicotinamide adenine dinucleotide - reduced | cytosol | - | WP_000347630.1 | -
4FCHDCOR: 4-fluorocyclohexadiene-cis,cis-1,2-diol-1-carboxylate:NAD+oxidoreductase (decarboxylating) | 4-Fluorocyclohexadiene-cis,cis-1,2-diol-1-carboxylate + Nicotinamide adenine dinucleotide <-> 4-Fluorocatechol + Carbon dioxide + Nicotinamide adenine dinucleotide - reduced | cytosol | - | WP_000347630.1 | -
5FCHDCOR: 5-Fluorocyclohexadiene-cis,cis-1,2-diol-1-carboxylate:NAD+oxidoreductase (decarboxylating) | 5-Fluorocyclohexadiene-cis,cis-1,2-diol-1-carboxylate + Nicotinamide adenine dinucleotide <-> 4-Fluorocatechol + Carbon dioxide + Nicotinamide adenine dinucleotide - reduced | cytosol | - | WP_000347630.1 | -